# Cardiolipin Biosynthesis CL(20:3(11Z,14Z,17Z)/16:1(9Z)/18:4(6Z,9Z,12Z,15Z)/14:0) (SMP0688612)

Organism: Rattus norvegicus
Category: Metabolite Pathway / Metabolic
Propagated by homology from SMP0236275

## Description
Cardiolipin (CL) is an important component of the inner mitochondrial membrane where it constitutes about 20% of the total lipid composition. It is essential for the optimal function of numerous enzymes that are involved in mitochondrial energy metabolism (Wikipedia). Cardiolipin biosynthesis occurs mainly in the mitochondria, but there also exists an alternative synthesis route for CDP-diacylglycerol that takes place in the endoplasmic reticulum. This second route may supplement this pathway. All membrane-localized enzymes are coloured dark green in the image. First, dihydroxyacetone phosphate (or glycerone phosphate) from glycolysis is used by the cytosolic enzyme glycerol-3-phosphate dehydrogenase [NAD(+)] to synthesize sn-glycerol 3-phosphate. Second, the mitochondrial outer membrane enzyme glycerol-3-phosphate acyltransferase esterifies an acyl-group to the sn-1 position of sn-glycerol 3-phosphate to form 1-acyl-sn-glycerol 3-phosphate (lysophosphatidic acid or LPA). Third, the enzyme 1-acyl-sn-glycerol-3-phosphate acyltransferase converts LPA into phosphatidic acid (PA or 1,2-diacyl-sn-glycerol 3-phosphate) by esterifying an acyl-group to the sn-2 position of the glycerol backbone. PA is then transferred to the inner mitochondrial membrane to continue cardiolipin synthesis. Fourth, magnesium-dependent phosphatidate cytidylyltransferase catalyzes the conversion of PA into CDP-diacylglycerol. Fifth, CDP-diacylglycerol--glycerol-3-phosphate 3-phosphatidyltransferase synthesizes phosphatidylglycerophosphate (PGP). Sixth, phosphatidylglycerophosphatase and protein-tyrosine phosphatase dephosphorylates PGP to form phosphatidylglycerol (PG). Last, cardiolipin synthase catalyzes the synthesis of cardiolipin by transferring a phosphatidyl group from a second CDP-diacylglycerol to PG. It requires a divalent metal cation cofactor.

## References
PMID 15057822, PMID 22673903, PMID 15489334, PMID 15632090